A KEGG organism pathway
Organism: Bartonella sp. CDC_skunk
Genes are placed on KEGG's reference pathway by orthology. The organism may not use every step.
Only part of this genome's gene assignments is listed here.

Reactions:
* (2S,4S)-4-Hydroxy-2,3,4,5-tetrahydrodipicolinate => 2,3,4,5-Tetrahydrodipicolinate. 2,3,4,5-Tetrahydrodipicolinate + NAD+ + H2O <=> (2S,4S)-4-Hydroxy-2,3,4,5-tetrahydrodipicolinate + NADH + H+ (R04198, EC 1.17.1.8). Catalysed by 4-hydroxy-tetrahydrodipicolinate reductase: Bcsk_011660.
* (2S,4S)-4-Hydroxy-2,3,4,5-tetrahydrodipicolinate => 2,3,4,5-Tetrahydrodipicolinate. 2,3,4,5-Tetrahydrodipicolinate + NADP+ + H2O <=> (2S,4S)-4-Hydroxy-2,3,4,5-tetrahydrodipicolinate + NADPH + H+ (R04199, EC 1.17.1.8). Catalysed by 4-hydroxy-tetrahydrodipicolinate reductase: Bcsk_011660.
* 2,3,4,5-Tetrahydrodipicolinate => N-Succinyl-2-L-amino-6-oxoheptanedioate. Succinyl-CoA + 2,3,4,5-Tetrahydrodipicolinate + H2O <=> CoA + N-Succinyl-2-L-amino-6-oxoheptanedioate (R04365, EC 2.3.1.117). Catalysed by 2,3,4,5-tetrahydropyridine-2,6-dicarboxylate N-succinyltransferase: Bcsk_000670.

This pathway is Lysine biosynthesis - Bartonella sp. CDC_skunk.
KEGG pathway bars00300
Class: Metabolism > Amino acid metabolism
